heme b biosynthesis V (aerobic) in Ectocarpus
Subsystem of 16bestgem Ectocarpus sp7, a genome-scale metabolic model of Ectocarpus. It holds 3 reactions and 14 genes.

1. Protoporphyrin ferro-lyase
   protoheme + 2 H+ <-> protoporphyrin IX + Fe2+  (cytosol)
   Genes: (Ec_10_002430_1) or (Ec_01_005360_1) or (Ec_10_001650_1 and Ec_10_001640_1) or (Ec_19_001685_1 and Ec_19_001690_1)

2. Uroporphyrinogen-III carboxy-lyase
   uroporphyrinogen-III + 4 H+ -> coproporphyrinogen III + 4 CO2  (cytosol)
   Genes: (Ec_24_000650_1) or (Ec_24_000620_1) or (Ec_01_000360_1) or (Ec_25_002760_1)

3. Coproporphyrinogen:oxygen oxidoreductase(decarboxylating)
   coproporphyrinogen III + dioxygen + 2 H+ -> protoporphyrinogen IX + 2 CO2 + 2 H2O  (cytosol)
   Genes: (Ec_08_001470_1) or (Ec_19_005390_1) or (Ec_19_005390_1 and Ec_08_001470_1) or (Ec_26_002590_1 and Ec_26_002590_2)

Genes: Ec_10_002430_1, Ec_01_005360_1, Ec_10_001650_1, Ec_10_001640_1, Ec_19_001685_1, Ec_19_001690_1, Ec_08_001470_1, Ec_19_005390_1, Ec_26_002590_1, Ec_26_002590_2, Ec_24_000650_1, Ec_24_000620_1, Ec_01_000360_1, Ec_25_002760_1